Organism: Homo sapiens
Category: Metabolite Pathway / Metabolic

Summary
A triglyceride (TG, triacylglycerol, TAG, or triacylglyceride) is an ester derived from glycerol and three fatty acids. Triglycerides are the main constituents of body fat in humans and other animals, as well as vegetable fat. They are also present in the blood to enable the bidirectional transference of adipose fat and blood glucose from the liver, and are a major component of human skin oils. (Wikipedia) De novo biosynthesis of triglycerides is also known as the phosphatidic acid pathway, and it is mainly associated with the liver and adipose tissue. All membrane-localized enzymes are coloured dark green in the image. First, dihydroxyacetone phosphate (or glycerone phosphate) from glycolysis is used by the cytosolic enzyme glycerol-3-phosphate dehydrogenase [NAD(+)] to synthesize sn-glycerol 3-phosphate. Second, the mitochondrial outer membrane enzyme glycerol-3-phosphate acyltransferase esterifies an acyl-group to the sn-1 position of sn-glycerol 3-phosphate to form 1-acyl-sn-glycerol 3-phosphate (lysophosphatidic acid or LPA). The next three steps are localized to the endoplasmic reticulum membrane. The enzyme 1-acyl-sn-glycerol-3-phosphate acyltransferase converts LPA into phosphatidic acid (1,2-diacyl-sn-glycerol 3-phosphate) by esterifying an acyl-group to the sn-2 position of the glycerol backbone. Next, magnesium-dependent phosphatidate phosphatase catalyzes the conversion of phosphatidic acid into diacylglycerol. Last, the enzyme diacylglycerol O-acyltransferase synthesizes triacylglycerol from diacylglycerol and a fatty acyl-CoA.

Reactions and transport
1. NADH + Dihydroxyacetone phosphate + Hydrogen Ion => NAD + Glycerol 3-phosphate; catalysed by Glycerol-3-phosphate dehydrogenase [NAD(+)], cytoplasmic (GPD1)
2. Gondoyl-CoA + Glycerol 3-phosphate => Coenzyme A + LPA(20:1(11Z)/0:0); catalysed by Glycerol-3-phosphate acyltransferase 1, mitochondrial (GPAM)
3. LPA(20:1(11Z)/0:0) + Arachidonyl-CoA => Coenzyme A + PA(20:1(11Z)/20:4(5Z,8Z,11Z,14Z)); catalysed by 1-acyl-sn-glycerol-3-phosphate acyltransferase alpha (AGPAT1)
4. Water + PA(20:1(11Z)/20:4(5Z,8Z,11Z,14Z)) => DG(20:1(11Z)/20:4(5Z,8Z,11Z,14Z)/0:0) + Phosphate; catalysed by Phosphatidate phosphatase LPIN1 (LPIN1)
5. DG(20:1(11Z)/20:4(5Z,8Z,11Z,14Z)/0:0) + Arachidonyl-CoA => Coenzyme A + TG(20:1(11Z)/20:4(5Z,8Z,11Z,14Z)/20:4(5Z,8Z,11Z,14Z))[iso3]; catalysed by Diacylglycerol O-acyltransferase 1 (DGAT1)

Linked pathways
Glycolysis via Dihydroxyacetone phosphate

Proteins
Glycerol-3-phosphate acyltransferase 1, mitochondrial (GPAM, Q9HCL2); Glycerol-3-phosphate dehydrogenase [NAD(+)], cytoplasmic (GPD1, P21695); 1-acyl-sn-glycerol-3-phosphate acyltransferase alpha (AGPAT1, Q99943); Diacylglycerol O-acyltransferase 1 (DGAT1, O75907); Phosphatidate phosphatase LPIN1 (LPIN1, Q14693)

Metabolites
Arachidonyl-CoA; Coenzyme A; DG(20:1(11Z)/20:4(5Z,8Z,11Z,14Z)/0:0); Dihydroxyacetone phosphate; Glycerol 3-phosphate; Gondoyl-CoA; Hydrogen Ion; LPA(20:1(11Z)/0:0); NAD; NADH; PA(20:1(11Z)/20:4(5Z,8Z,11Z,14Z)); Phosphate; TG(20:1(11Z)/20:4(5Z,8Z,11Z,14Z)/20:4(5Z,8Z,11Z,14Z))[iso3]; Water

References
PMID 18238778, PMID 21873652, PMID 16214399, PMID 8944226, PMID 24549054, PMID 7772607, PMID 14702039, PMID 17974005

Pathway: De Novo Triacylglycerol Biosynthesis TG(20:1(11Z)/20:4(5Z,8Z,11Z,14Z)/20:4(5Z,8Z,11Z,14Z)) (SMP0016011, PW016886)